One subsystem of AGORA2 Escherichia coli KTE215, a genome-scale metabolic model of Escherichia coli KTE215, version 2.01: 3 reactions and 5 genes.

- 25(S)-trihydroxycoprostanoyl-CoA + NAD+ <-> 3a,7a-Dihydroxy-5b-24-oxocholestanoyl-CoA + H+ + NADH in the cytosol. 3alpha,7alpha,24-trihydroxy-5beta-cholestanoyl-CoA oxidoreductase (NAD), encoded by A175_RS02585 or A175_RS10560.
- 11-deoxycorticosterone <-> 20-Hydroxy-3-oxopregn-4-en-21-al in the cytosol. 11-Deoxycorticosterone ketol-isomerase, encoded by WP_000724161.1 or A175_RS08440.
- 3beta-hydroxyandrost-5-en-17-one 3-sulfate(1-) + H2O -> 3beta-hydroxyandrost-5-en-17-one + H+ + sulfate in the cytosol. Steryl-Sulfatase (EC 3.1.6.2), encoded by A175_RS03460.

Genes: A175_RS02585, A175_RS10560, WP_000724161.1, A175_RS08440, A175_RS03460

Subsystem: Steroid metabolism